Methane metabolism in Actinobacillus suis H91-0380
Subsystem of Path2Models BMID000000142809, a genome-scale metabolic model of Actinobacillus suis H91-0380. It holds 25 reactions and 30 genes.
The model assigns no subsystems; reactions are grouped by the KEGG pathway of their KEGG reaction, so a group may be only a fragment of its pathway. Arrows are two-way because the pipeline did not curate directions.

reaction | equation | compartment | EC | gene rule | PMID
D-fructose-1,6-bisphosphate D-glyceraldehyde-3-phosphate-lyase (glycerone-phosphate-forming) | D-fructofuranose 1,6-bisphosphate(4-) <-> D-glyceraldehyde 3-phosphate + glycerone phosphate | intracellular | 4.1.2.13 | ASU2_00580 | -
ATP:glycerone phosphotransferase | H(+) + ADP + glycerone phosphate <-> ATP + glycerone | intracellular | 2.7.1.29 | ASU2_06765 or ASU2_06770 | -
ATP:D-fructose-6-phosphate 1-phosphotransferase | H(+) + D-fructofuranose 1,6-bisphosphate(4-) + ADP <-> ATP + beta-D-fructofuranose 6-phosphate(2-) | intracellular | 2.7.1.11 | ASU2_05965 or ASU2_03940 or ASU2_10795 | -
D-Fructose-1,6-bisphosphate 1-phosphohydrolase | H2O + D-fructofuranose 1,6-bisphosphate(4-) <-> beta-D-fructofuranose 6-phosphate(2-) + phosphate | intracellular | 3.1.3.11 | ASU2_03940 or ASU2_10795 or ASU2_05965 | -
3-Phosphoserine:2-oxoglutarate aminotransferase | 2-oxoglutarate + O-phospho-L-serine <-> 3-phospho-hydroxypyruvate + L-glutamate | intracellular | 2.6.1.52 | ASU2_03555 | -
3-Phospho-D-glycerate:NAD+ 2-oxidoreductase | H(+) + NADH(2-) + 3-phospho-hydroxypyruvate <-> 3-phospho-D-glycerate + NAD(+) | intracellular | 1.1.1.95 | ASU2_10435 | -
2-Phospho-D-glycerate 2,3-phosphomutase | 3-phospho-D-glycerate <-> 2-phospho-D-glycerate | intracellular | 5.4.2.1, 5.4.2.4 | ASU2_01675 or ASU2_04830 | -
2-phospho-D-glycerate hydro-lyase (phosphoenolpyruvate-forming) | H2O + phosphoenolpyruvate <-> 2-phospho-D-glycerate | intracellular | 4.2.1.11 | ASU2_05910 | -
(S)-malate:NAD+ oxidoreductase | H(+) + NADH(2-) + oxaloacetate <-> NAD(+) + (S)-malate | intracellular | 1.1.1.299, 1.1.1.37, 1.1.1.38 | ASU2_00285 | -
Formate:NAD+ oxidoreductase | formate + NAD(+) <-> NADH(2-) + CO(2) | intracellular | 1.2.1.2 | ASU2_05270 or ASU2_05280 or ASU2_05285 | -
phosphate:oxaloacetate carboxy-lyase (adding phosphate;phosphoenolpyruvate-forming) | H(+) + oxaloacetate + phosphate <-> CO(2) + H2O + phosphoenolpyruvate | intracellular | 4.1.1.31 | ASU2_05295 or ASU2_02955 | -
pyruvate:ferredoxin 2-oxidoreductase (CoA-acetylating) | H(+) + CO(2) + reduced ferredoxin + acetyl-CoA(4-) <-> CoA + oxidized ferredoxin + pyruvate | intracellular | 1.2.7.-, 1.2.7.1 | ASU2_01120 or ASU2_03105 or ASU2_03110 or ASU2_03115 | -
ATP:pyruvate,water phosphotransferase | H2O + pyruvate + ATP <-> 2 H(+) + AMP + phosphoenolpyruvate + phosphate | intracellular | 2.7.9.2 | ASU2_08225 or ASU2_06045 | -
formate:NADP+ oxidoreductase | formate + NADP(+) <-> CO(2) + NADPH | intracellular | 1.2.1.2, 1.2.1.43 | ASU2_05270 or ASU2_05280 or ASU2_05285 | -
S-(hydroxymethyl)glutathione dehydrogenase | H(+) + NADH(2-) + S-formylglutathionate(1-) <-> S-(hydroxymethyl)glutathione(1-) + NAD(+) | intracellular | 1.-.-.-, 1.1.1.284 | ASU2_10855 | -
methanol:NAD+ oxidoreductase | H(+) + NADH(2-) + formaldehyde <-> methanol + NAD(+) | intracellular | 1.1.1.244 | ASU2_01715 | -
Methanol:oxygen oxidereductase | hydrogen peroxide + formaldehyde <-> methanol + dioxygen | intracellular | 1.1.3.13 | ASU2_01715 | -
methanol:ferricytochrome-c oxidoreductase | 2 H(+) + 2 ferrocytochrome c + formaldehyde <-> methanol + 2 ferricytochrome c | intracellular | 1.1.2.7 | ASU2_01715 | -
O-phospho-L-serine phosphohydrolase | H2O + O-phospho-L-serine <-> L-serine + phosphate | intracellular | 3.1.3.2, 3.1.3.26, 3.1.3.3, 3.1.3.8 | ASU2_00690 | -
5,10-Methylenetetrahydrofolate:glycine hydroxymethyltransferase | (6R)-5,10-methylenetetrahydrofolate + H2O + glycine <-> L-serine + (6S)-5,6,7,8-tetrahydrofolate | intracellular | 2.1.2.1 | ASU2_01625 | -
5,10-methylenetetrahydromethanopterin:glycine hydroxymethyltransferase | H2O + glycine + 5,10-methylenetetrahydromethanopterin(3-) <-> L-serine + 5,6,7,8-tetrahydromethanopterin(3-) | intracellular | 2.1.2.-, 2.1.2.1 | ASU2_01625 | -
L-Serine:glyoxylate aminotransferase | L-serine + glyoxylate <-> glycine + 3-hydroxypyruvate | intracellular | 2.6.1.45 | ASU2_01625 | -
acetyl-CoA:phosphate acetyltransferase | CoA + acetyl phosphate(2-) <-> acetyl-CoA(4-) + phosphate | intracellular | 2.3.1.8 | ASU2_03830 | -
ATP:acetate phosphotransferase | acetyl phosphate(2-) + ADP <-> acetate + ATP | intracellular | 2.7.2.1, 2.7.2.15 | ASU2_03825 | -
S-Formylglutathione hydrolase | H2O + S-formylglutathionate(1-) <-> H(+) + formate + glutathione | intracellular | 3.1.2.12 | ASU2_10835 | -

Genes: ASU2_00580, ASU2_05910, ASU2_01675, ASU2_04830, ASU2_05965, ASU2_03940, ASU2_10795, ASU2_00285, ASU2_10435, ASU2_03555, ASU2_00690, ASU2_01625, ASU2_03830, ASU2_03825, ASU2_06765, ASU2_06770, ASU2_05295, ASU2_02955, ASU2_08225, ASU2_06045, ASU2_05270, ASU2_05280, ASU2_05285, ASU2_10835, ASU2_10855, ASU2_01715, ASU2_01120, ASU2_03105, ASU2_03110, ASU2_03115